Universal-model-MNXref-all (YunliEricHsieh/IMIC): Reactions with no subsystem (part 111 of 226)
Organism: an organism or community that the file does not name
64337 reactions.

30664. MNXR101786_c
   CO2 + CoA + AMP + Keto mycolate (2 cyclopropanated rings) <-> Carboxy hexacosanoyl-CoA + Cyclopropanated keto-meroacid AMP (2 cyclopropane rings) + 2 H2O  (cytosol)

30665. MNXR101787_c
   CO2 + CoA + AMP + Methoxy mycolate (1 cyclopropanated ring) <-> Carboxy hexacosanoyl-CoA + Cyclopropanated methyl hydroxy methoxy meroacid AMP (1 cyclopropane ring) + 2 H2O  (cytosol)

30666. MNXR101788_c
   CO2 + Keto mycolate (1 cyclopropanated rings) + CoA + AMP <-> Carboxy hexacosanoyl-CoA + Cyclopropanated methyl hydroxy keto meroacid AMP (1 cyclopropane ring) + 2 H2O  (cytosol)

30667. MNXR151604_c
   CO2 + Hexacosanoyl-CoA <-> Carboxy hexacosanoyl-CoA  (cytosol)

30668. MNXR95218_c
   hexacosanoyl-CoA + CO2 <-> Carboxy hexacosanoyl-CoA + H2O  (cytosol)

30669. MNXR153507_c
   Cyclopropanated methyl hydroxy keto meroacid ACP (1 cyclopropane ring) + AMP <-> Cyclopropanated methyl hydroxy keto meroacid AMP (1 cyclopropane ring) + sulfaniumyl group  (cytosol)

30670. MNXR153508_c
   Cyclopropanated methyl hydroxy keto meroacid ACP (1 cyclopropane ring) + AMP <-> Cyclopropanated methyl hydroxy keto meroacid AMP (1 cyclopropane ring) + ACP  (cytosol)

30671. MNXR152616_c
   (R)-Hydroxyoctanoyl-CoA + ACP <-> (3R)-3-Hydroxyoctanoyl-[acyl-carrier protein] + CoA  (cytosol)

30672. MNXR152678_c
   NADP(+) + (3R)-3-Hydroxyoctanoyl-[acyl-carrier protein] <-> 3-Oxooctanoyl-[acp] + NADPH  (cytosol)

30673. MNXR149060_c
   CO2 + 3-Oxooctanoyl-[acp] + Acyl-carrier protein <-> Hexanoyl-[acp] + carboxyacetyl-[acyl-carrier protein]  (cytosol)

30674. MNXR149054_c
   NADH + trans-Hex-2-enoyl-[acp] <-> Hexanoyl-[acp] + NAD(+)  (cytosol)

30675. MNXR149057_c
   NADP(+) + Hexanoyl-[acp] <-> trans-Hex-2-enoyl-[acp] + NADPH  (cytosol)

30676. MNXR152637_c
   trans-Hex-2-enoyl-[acp] + H2O <-> (R)-3-Hydroxyhexanoyl-[acp]  (cytosol)

30677. MNXR152675_c
   NADP(+) + (R)-3-Hydroxyhexanoyl-[acp] <-> 3-Oxohexanoyl-[acp] + NADPH  (cytosol)

30678. MNXR149050_c
   CO2 + 3-Oxohexanoyl-[acp] + Acyl-carrier protein <-> Butyryl-[acp] + carboxyacetyl-[acyl-carrier protein]  (cytosol)

30679. MNXR148725_c
   NADH + trans-but-2-enoyl-[acp] <-> Butyryl-[acp] + NAD(+)  (cytosol)

30680. MNXR148727_c
   NADP(+) + Butyryl-[acp] <-> trans-but-2-enoyl-[acp] + NADPH  (cytosol)

30681. MNXR148726_c
   NADH + trans-but-2-enoyl-[acp] <-> Butyryl-ACP + NAD(+)  (cytosol)

30682. MNXR148728_c
   NADP(+) + Butyryl-ACP <-> trans-but-2-enoyl-[acp] + NADPH  (cytosol)

30683. MNXR152633_c
   trans-but-2-enoyl-[acp] + H2O <-> (R)-3-Hydroxyacyl-[acyl-carrier protein]  (cytosol)

30684. MNXR147804_c
   NADH + a 3-oxoacyl-[acp] <-> (R)-3-Hydroxyacyl-[acyl-carrier protein] + NAD(+)  (cytosol)

30685. MNXR147807_c
   NADP(+) + (R)-3-Hydroxyacyl-[acyl-carrier protein] <-> a 3-oxoacyl-[acp] + NADPH  (cytosol)

30686. MNXR147802_c
   NADH + a 3-oxoacyl-[acp] <-> (3R)-3-Hydroxyacyl-[acyl-carrier protein] + NAD(+)  (cytosol)

30687. MNXR147805_c
   NADP(+) + (3R)-3-Hydroxyacyl-[acyl-carrier protein] <-> a 3-oxoacyl-[acp] + NADPH  (cytosol)

30688. MNXR164476_c
   CO2 + a 3-oxoacyl-[acp] + a soluble [acyl-carrier protein] <-> a malonyl-[acp] + an ultra-long-chain mono-unsaturated acyl-[acp]  (cytosol)

30689. MNXR145329_c
   acetyl-CoA + a malonyl-[acp] <-> CO2 + CoA + O-(S-3-oxobutanoylpantetheine-4'-phosphoryl)-L-serine residue  (cytosol)

30690. MNXR165361_c
   an acetyl-[acp domain within a fatty acid synthase] + malonyl-CoA <-> CO2 + CoA + O-(S-3-oxobutanoylpantetheine-4'-phosphoryl)-L-serine residue  (cytosol)

30691. MNXR145556_c
   malonyl-CoA + a soluble [acyl-carrier protein] <-> CoA + a malonyl-[acp]  (cytosol)

30692. MNXR147809_c
   CO2 + a soluble [acyl-carrier protein] + a long-chain 3-oxoacyl-[acp] <-> a long-chain fatty acyl-[acyl-carrier protein] + a malonyl-[acp]  (cytosol)

30693. MNXR120661_c
   a long-chain fatty acid + a soluble [acyl-carrier protein] <-> a long-chain fatty acyl-[acyl-carrier protein] + H2O  (cytosol)

30694. MNXR147294_c
   diphosphate + AMP + a long-chain fatty acyl-[acyl-carrier protein] <-> ATP + a long-chain fatty acid + a soluble [acyl-carrier protein]  (cytosol)

30695. MNXR117966_c
   CO2 + vinyl group + 2 H2O <-> a long-chain fatty acid + H2O2  (cytosol)

30696. MNXR120781_c
   diphosphate + a long-chain fatty-acyl adenylate ester <-> ATP + a long-chain fatty acid  (cytosol)

30697. MNXR122084_c
   diphosphate + AMP + a long-chain fatty acyl-CoA <-> ATP + a long-chain fatty acid + CoA  (cytosol)

30698. MNXR124100_c
   a long-chain fatty acid + a long-chain fatty alcohol <-> a long-chain alcohol--long-chain acyl wax ester + H2O  (cytosol)

30699. MNXR163974_c
   diphosphate + AMP + a long-chain acyl-[(phenol)carboxyphthiodiolenone synthase] <-> a holo-[(phenol)carboxyphthiodiolenone synthase] + ATP + a long-chain fatty acid  (cytosol)

30700. MNXR163975_c
   a holo-[(phenol)carboxyphthiodiolenone synthase] + a long-chain fatty-acyl adenylate ester <-> AMP + a long-chain acyl-[(phenol)carboxyphthiodiolenone synthase]  (cytosol)

30701. MNXR163977_c
   O-(S-19-(4-hydroxyphenyl)-nonadecanoylpantetheine-4'-phosphoryl)serine residue + AMP <-> a holo-[(phenol)carboxyphthiodiolenone synthase] + 19-(4-hydroxyphenyl)nonadecanoyl-5'-AMP  (cytosol)

30702. MNXR163978_c
   O-(S-19-(4-hydroxyphenyl)-nonadecanoylpantetheine-4'-phosphoryl)serine residue + diphosphate + AMP <-> a holo-[(phenol)carboxyphthiodiolenone synthase] + 19-(4-hydroxyphenyl)nonadecanoate + ATP  (cytosol)

30703. MNXR163985_c
   O-(S-docosanoylpantetheine-4'-phosphoryl)-L-serine residue + AMP <-> a holo-[(phenol)carboxyphthiodiolenone synthase] + docosanoyl-AMP  (cytosol)

30704. MNXR163986_c
   O-(S-docosanoylpantetheine-4'-phosphoryl)-L-serine residue + diphosphate + AMP <-> a holo-[(phenol)carboxyphthiodiolenone synthase] + ATP + docosanoate  (cytosol)

30705. MNXR120754_c
   diphosphate + docosanoyl-AMP <-> H(+) + ATP + docosanoate  (cytosol)

30706. MNXR157397_c
   docosanedioate + 3 NADP(+) + 4 H2O <-> 2 H(+) + docosanoate + 3 O2 + 3 NADPH  (cytosol)

30707. MNXR158789_c
   H(+) + docosanoate + cholesterol <-> Cholest-5-En-3Beta-Yl Docosanoate + H2O  (cytosol)

30708. MNXR158742_c
   Cholest-5-En-3Beta-Yl Docosanoate + CoA <-> cholesterol + docosanoyl-CoA  (cytosol)

30709. MNXR158732_c
   Cholesterol-Ester-9-Octa + CoA <-> (9Z)-octadecenoyl-CoA + cholesterol  (cytosol)

30710. MNXR136040_c
   H(+) + octadecanoyl-CoA + O2 + NADPH <-> (9Z)-octadecenoyl-CoA + NADP(+) + 2 H2O  (cytosol)

30711. MNXR136047_c
   8 H(+) + 8 NADH + 9 acetyl-CoA + 7 H2O2 <-> (9Z)-octadecenoyl-CoA + 8 CoA + 7 O2 + 8 NAD(+) + 8 H2O  (cytosol)

30712. MNXR136048_c
   7 H(+) + 8 NADH + 9 acetyl-CoA + NADP(+) + 8 H2O2 <-> (9Z)-octadecenoyl-CoA + 8 CoA + 8 O2 + NADPH + 8 NAD(+) + 8 H2O  (cytosol)

30713. MNXR136866_c
   FADH2 + trans,cis-octadec-2,9-enoyl-coa <-> FAD + (9Z)-octadecenoyl-CoA  (cytosol)

30714. MNXR136930_c
   (9Z)-octadecenoyl-CoA + NADPH <-> cis-octadec-9-enal + NADP(+) + CoA  (cytosol)

30715. MNXR136929_c
   NADH + cis-octadec-9-enal <-> cis-octadec-9-enol + NAD(+)  (cytosol)

30716. MNXR133865_c
   H(+) + NADH + 2-Amino-4-hydroxy-6,7-dimethyldihydropteridine <-> 2-Amino-4-hydroxy-6,7-dimethyltetrahydropteridine + NAD(+)  (cytosol)

30717. MNXR133866_c
   H(+) + 2-Amino-4-hydroxy-6,7-dimethyldihydropteridine + NADPH <-> 2-Amino-4-hydroxy-6,7-dimethyltetrahydropteridine + NADP(+)  (cytosol)

30718. MNXR133807_c
   Unknown + NADP(+) <-> acetophenone + NADPH  (cytosol)

30719. MNXR136711_c
   acetophenone + 2 e(-) <-> (S)-1-phenylethanol  (cytosol)

30720. MNXR135419_c
   2 ethylbenzene + O2 <-> 2 (S)-1-phenylethanol  (cytosol)

30721. MNXR173434_c
   ethylbenzene + H2O <-> (S)-1-phenylethanol  (cytosol)

30722. MNXR179816_c
   acetophenone + e(-) <-> (S)-1-phenylethanol  (cytosol)

30723. MNXR189414_c
   AH2 + (S)-1-phenylethanol <-> ethylbenzene + A + H2O  (cytosol)

30724. MNXR189415_c
   AH2 + (S)-1-phenylethanol <-> ethylbenzene + A + H2O  (cytosol)

30725. MNXR169925_c
   2-sulfenohercynine + AH2 <-> A + ergothioneine + H2O  (cytosol)

30726. MNXR169946_c
   Ni-sirohydrochlorin a,c-diamide + 3 AH2 + ATP + H2O <-> 3 A + ADP + 15,17(3)-seco-F430-17(3)-acid + phosphate  (cytosol)

30727. MNXR169989_c
   AH2 + a 3-oxo-Delta(1,4)-steroid <-> A + a 3-oxo-Delta(4)-steroid  (cytosol)

30728. MNXR170029_c
   2 adenosylcob(III)alamin + 2 triphosphate + A <-> 2 cob(II)alamin + AH2 + 2 ATP  (cytosol)

30729. MNXR163696_c
   2 adenosylcob(III)alamin + 2 triphosphate + [Oxidized NADPH---hemoprotein reductase] <-> 2 cob(II)alamin + 2 ATP + [Reduced NADPH---hemoprotein reductase]  (cytosol)

30730. MNXR164273_c
   2 adenosylcob(III)alamin + 2 triphosphate + an oxidized flavin <-> 2 cob(II)alamin + 2 ATP + a reduced flavin  (cytosol)

30731. MNXR164274_c
   2 diphosphate + 2 adenosylcob(III)alamin + an oxidized flavin + 2 phosphate <-> 2 cob(II)alamin + 2 ATP + a reduced flavin + 2 H2O  (cytosol)

30732. MNXR164277_c
   a + cob(II)alamin <-> cob(II)alamin-[corrinoid adenosyltranferase]  (cytosol)

30733. MNXR164272_c
   a reduced flavin + 2 cob(II)alamin-[corrinoid adenosyltranferase] <-> an oxidized flavin + 2 cob(I)alamin-[cyanocobalamin reductase CblC]  (cytosol)

30734. MNXR149635_c
   a reduced flavin + O2 + (E)-coniferol <-> an oxidized flavin + (E)-5-hydroxyconiferyl alcohol + H2O  (cytosol)

30735. MNXR149689_c
   2-hydroxy-2,3-dihydrogenistein + 2 an oxidized flavin + H2O <-> 2 a reduced flavin + O2 + apigenin  (cytosol)

30736. MNXR149784_c
   (6aS,11aS)-2-dimethylallyl-3,6a,9-trihydroxypterocarpan + a reduced flavin + O2 <-> an oxidized flavin + glyceollin II + 2 H2O  (cytosol)

30737. MNXR149787_c
   (6aS,11aS)-2-dimethylallyl-3,6a,9-trihydroxypterocarpan + a reduced flavin + O2 <-> an oxidized flavin + glyceollin III + 2 H2O  (cytosol)

30738. MNXR149790_c
   (6aS,11aS)-4-dimethylallyl-3,6a,9-trihydroxypterocarpan + a reduced flavin + O2 <-> an oxidized flavin + glyceollin I + 2 H2O  (cytosol)

30739. MNXR149795_c
   2-cis-(+)-abscisate + a reduced flavin + O2 <-> an oxidized flavin + (+)-8'-hydroxyabscisate + H2O  (cytosol)

30740. MNXR149803_c
   taurohyocholate + an oxidized flavin + H2O <-> a reduced flavin + taurochenodeoxycholate + O2  (cytosol)

30741. MNXR149806_c
   hyodeoxycholate + an oxidized flavin + H2O <-> a reduced flavin + O2 + lithocholate  (cytosol)

30742. MNXR149890_c
   a reduced flavin + a flavanone + O2 <-> an oxidized flavin + a 3'-hydroxy flavanone + H2O  (cytosol)

30743. MNXR149917_c
   6-oxocampestanol + a reduced flavin + O2 <-> cathasterone + an oxidized flavin + H2O  (cytosol)

30744. MNXR149916_c
   H(+) + 6-oxocampestanol + O2 + NADPH <-> cathasterone + NADP(+) + H2O  (cytosol)

30745. MNXR176946_c
   a reduced unknown two electron carrier + cathasterone + O2 <-> teasterone + Acceptor + H2O  (cytosol)

30746. MNXR187620_c
   cathasterone + Reduced flavin + O2 <-> Flavin + teasterone + H2O  (cytosol)

30747. MNXR185346_c
   daidzein + Reduced flavin + O2 <-> Flavin + H2O  (cytosol)

30748. MNXR185348_c
   Reduced flavin + L-trihomomethionine + O2 <-> Flavin + N-hydroxy-L-trihomomethionine + H2O  (cytosol)

30749. MNXR185355_c
   Reduced flavin + 6-deoxotyphasterol + O2 <-> Flavin + 6-deoxocastasterone + H2O  (cytosol)

30750. MNXR185357_c
   (22alpha)-hydroxy-cholestanol + Flavin + H2O <-> Reduced flavin + O2 + epidihydrocholesterin  (cytosol)

30751. MNXR185360_c
   CO2 + (E)-6-(methylsulfanyl)hexanal oxime + 2 Flavin + 3 H2O <-> 2 Reduced flavin + L-trihomomethionine + 2 O2  (cytosol)

30752. MNXR185379_c
   (S)-eriodictyol + Reduced flavin + O2 <-> Flavin + (2S)-dihydrotricetin + H2O  (cytosol)

30753. MNXR185373_c
   NADH + Flavin <-> Reduced-Flavins + NAD(+)  (cytosol)

30754. MNXR176426_c
   NADH + Oxidized- <-> Reduced-Flavins + NAD(+)  (cytosol)

30755. MNXR134024_c
   NADH + 1-Oxo-1,3,4,6-hexanetetracarboxylic acid <-> 1-Hydroxy-1,3,4,6-hexanetetracarboxylic acid + NAD(+)  (cytosol)

30756. MNXR134065_c
   NADH + 20-COOH-6-trans-12-epi-Leukotriene B4 <-> 20-CHO-6-trans-12-epi-Leukotriene B4 + NAD(+) + H2O  (cytosol)

30757. MNXR134085_c
   H(+) + NADH + 2-methyl-1,4-benzoquinone <-> toluquinol + NAD(+)  (cytosol)

30758. MNXR134099_c
   toluquinol + NADP(+) <-> H(+) + 2-methyl-1,4-benzoquinone + NADPH  (cytosol)

30759. MNXR172627_c
   toluquinol + H2O2 <-> 2-methyl-1,4-benzoquinone + 2 H2O  (cytosol)

30760. MNXR177698_c
   methyl-1,4-benzoquinol + NADP(+) <-> 2-methyl-1,4-benzoquinone + NADPH  (cytosol)

30761. MNXR183572_c
   toluquinol <-> glutathione + 6-(glutathion-S-yl)-2-methylhydroquinone  (cytosol)

30762. MNXR143334_c
   Gama-glutamylglutathione <-> glutathione + 5-oxo-L-proline  (cytosol)

30763. MNXR143337_c
   3-hydroxykynurenine-O-beta-D-glucoside + glutathione <-> Glutathionyl-3-hydroxykynurenine glucoside + H2O  (cytosol)

30764. MNXR143353_c
   (5Z,9E,14Z)-(8xi,11R,12S)-11,12-Epoxy-8-hydroxyicosa-5,9,14-trienoic acid + glutathione <-> H(+) + (11S,15S)-dihydroxy-14(R)-S-glutathionyl-(5Z,8Z,12E)-eicosatrienoate  (cytosol)

30765. MNXR169468_c
   11(S)-hydroxy-14(S),15(S)-epoxy-(5Z,8Z,12E)-eicosatrienoate + glutathione <-> (11S,15S)-dihydroxy-14(R)-S-glutathionyl-(5Z,8Z,12E)-eicosatrienoate  (cytosol)

30766. MNXR145129_c
   spermidine + glutathione <-> glutathionylspermidine + H2O  (cytosol)

30767. MNXR145131_c
   spermidine + ATP + glutathione <-> H(+) + ADP + glutathionylspermidine + phosphate  (cytosol)

30768. MNXR148386_c
   H(+) + trypanothione + ADP + phosphate <-> ATP + glutathione + glutathionylspermidine  (cytosol)

30769. MNXR145745_c
   Mycothiol (oxidized - dimer) + 2 glutathione <-> 2 mycothiol + glutathione disulfide  (cytosol)

30770. MNXR149283_c
   H(+) + NADH + Mycothione <-> 2 mycothiol + NAD(+)  (cytosol)

30771. MNXR149286_c
   H(+) + Mycothione + NADPH <-> NADP(+) + 2 mycothiol  (cytosol)

30772. MNXR133816_c
   Unknown + NADP(+) <-> benzylacetone + NADPH  (cytosol)

30773. MNXR133824_c
   Unknown + NADP(+) <-> NADPH + 1,4-benzoquinone  (cytosol)

30774. MNXR110593_c
   2-hydroxy-1,4-benzoquinone <-> 1,4-benzoquinone + H2O  (cytosol)

30775. MNXR134442_c
   6-methyl-7-oxo-8-(1-D-ribityl)lumazine + hydroquinone <-> 6,7-dimethyl-8-(1-D-ribityl)lumazine + 1,4-benzoquinone  (cytosol)

30776. MNXR166461_c
   H(+) + 6,7-dimethyl-8-(1-D-ribityl)lumazine + phosphate + 2 H2O <-> (2S)-2-hydroxy-3-oxobutyl phosphate + 5-amino-6-(D-ribitylamino)uracil  (cytosol)

30777. MNXR165949_c
   D-ribulose 5-phosphate <-> H(+) + (2S)-2-hydroxy-3-oxobutyl phosphate + formate  (cytosol)

30778. MNXR143543_c
   H(+) + 5-hydroxy-L-kynurenine + formate <-> 5-hydroxy-N-formyl-L-kynurenine + H2O  (cytosol)

30779. MNXR134039_c
   5-hydroxy-D-tryptophan + O2 <-> 5-hydroxy-N-formyl-L-kynurenine  (cytosol)

30780. MNXR151810_c
   5-hydroxy-N-formyl-L-kynurenine <-> 5-hydroxy-L-tryptophan + O2  (cytosol)

30781. MNXR141022_c
   5-hydroxy-L-tryptophan + a 4a-hydroxytetrahydropteridine <-> a 5,6,7,8-tetrahydropteridine + O2 + L-tryptophan  (cytosol)

30782. MNXR140128_c
   a 5,6,7,8-tetrahydropteridine + O2 + L-phenylalanine <-> a 4a-hydroxytetrahydropteridine + L-tyrosine  (cytosol)

30783. MNXR140332_c
   3-hydroxy-L-phenylalanine + a 4a-hydroxytetrahydropteridine <-> a 5,6,7,8-tetrahydropteridine + O2 + L-phenylalanine  (cytosol)

30784. MNXR141023_c
   L-dopa + a 4a-hydroxytetrahydropteridine <-> a 5,6,7,8-tetrahydropteridine + O2 + L-tyrosine  (cytosol)

30785. MNXR152356_c
   (S)-4-hydroxymandelate + a 4a-hydroxytetrahydropteridine <-> (S)-mandelate + a 5,6,7,8-tetrahydropteridine + O2  (cytosol)

30786. MNXR148357_c
   H(+) + NADH + phenylglyoxylate <-> (S)-mandelate + NAD(+)  (cytosol)

30787. MNXR175558_c
   (S)-4-hydroxymandelate + L-erythro-7,8-dihydrobiopterin + H2O <-> (6R)-5,6,7,8-tetrahydrobiopterin + (S)-mandelate + O2  (cytosol)

30788. MNXR166368_c
   2 H(+) + 6-pyruvoyl-5,6,7,8-tetrahydropterin + 2 NADPH <-> 2 NADP(+) + (6R)-5,6,7,8-tetrahydrobiopterin  (cytosol)

30789. MNXR133835_c
   Unknown + NADP(+) <-> benzil + NADPH  (cytosol)

30790. MNXR166444_c
   H(+) + benzil + NADPH <-> benzoin + NADP(+)  (cytosol)

30791. MNXR133860_c
   D-2-Hydroxycaproate + NADP(+) <-> 2-oxohexanoate + NADPH  (cytosol)

30792. MNXR194548_c
   2-oxohexanoate + L-kynurenine <-> L-2-aminohexanoate + 4-(2-aminophenyl)-2,4-dioxobutanoate  (cytosol)

30793. MNXR132497_c
   Unknown + 4-(2-aminophenyl)-2,4-dioxobutanoate <-> 2-Oxoleucine + L-kynurenine  (cytosol)

30794. MNXR132499_c
   Unknown + 4-(2-aminophenyl)-2,4-dioxobutanoate <-> Hydroxyphenylpyruvic acid + L-kynurenine  (cytosol)

30795. MNXR132501_c
   Unknown + 4-(2-aminophenyl)-2,4-dioxobutanoate <-> 2-Oxovaline + L-kynurenine  (cytosol)

30796. MNXR132502_c
   (S)-3-methyl-2-oxopentanoate + L-kynurenine <-> Unknown + 4-(2-aminophenyl)-2,4-dioxobutanoate  (cytosol)

30797. MNXR131085_c
   Unknown <-> D-Gulono-1,4-lactone + H2O  (cytosol)

30798. MNXR131086_c
   Unknown <-> L-gulono-1,4-lactone + H2O  (cytosol)

30799. MNXR177886_c
   L-gulono-1,4-lactone <-> L-ascorbate  (cytosol)

30800. MNXR142119_c
   3-dehydro-L-gulonate 6-phosphate <-> L-ascorbate  (cytosol)

30801. MNXR144441_c
   L-dehydroascorbic acid + 4-(Trifluoromethyl)phenylethanolamine + H2O <-> H(+) + 4-(Trifluoromethyl)phenethylamine + L-ascorbate + O2  (cytosol)

30802. MNXR151738_c
   L-dehydroascorbic acid + 10-hydroxy-E4-neuroprostane + H2O <-> H(+) + 10-hydroperoxy-H4-neuroprostane + L-ascorbate  (cytosol)

30803. MNXR151739_c
   L-dehydroascorbic acid + 10-hydroxy-D4-neuroprostane + H2O <-> H(+) + 10-hydroperoxy-H4-neuroprostane + L-ascorbate  (cytosol)

30804. MNXR151763_c
   L-dehydroascorbic acid + all-trans-antheraxanthin + H2O <-> H(+) + L-ascorbate + Violaxanthin  (cytosol)

30805. MNXR151793_c
   L-galactono-1,4-lactone + 2 Ferricytochrome c <-> L-ascorbate + 2 Ferrocytochrome c  (cytosol)

30806. MNXR151794_c
   L-galactono-1,4-lactone + 2 Ferricytochrome c <-> L-ascorbate + 2 Ferricytochrome c  (cytosol)

30807. MNXR151795_c
   L-galactono-1,4-lactone + 2 Cytochrome c3+ <-> L-ascorbate + 2 Cytochrome c2+  (cytosol)

30808. MNXR151814_c
   Monodehydroascorbate + Ferrocytochrome b5 <-> Ferricytochrome b5 + L-ascorbate  (cytosol)

30809. MNXR148378_c
   (6Z,9Z,12Z)-octadecatrienoyl-CoA + 2 Ferricytochrome b5 + 2 H2O <-> 2 Ferrocytochrome b5 + O2 + (9Z,12Z)-octadecadienoyl-CoA  (cytosol)

30810. MNXR148772_c
   4alpha-Hydroxymethyl-4beta-methyl-5alpha-cholest-7-en-3beta-ol + 2 Ferricytochrome b5 + H2O <-> 2 Ferrocytochrome b5 + 4,4-Dimethyl-5alpha-cholest-7-en-3beta-ol + O2  (cytosol)

30811. MNXR149298_c
   3beta-Hydroxy-4beta-methyl-5alpha-cholest-7-ene-4alpha-carbaldehyde + 2 Ferricytochrome b5 + 2 H2O <-> 4alpha-Hydroxymethyl-4beta-methyl-5alpha-cholest-7-en-3beta-ol + 2 Ferrocytochrome b5 + O2  (cytosol)

30812. MNXR149300_c
   3beta-Hydroxy-4beta-methyl-5alpha-cholest-7-ene-4alpha-carbaldehyde + 2 Ferrocytochrome b5 + O2 <-> 2 Ferricytochrome b5 + 4alpha-carboxy-4beta-methyl-5alpha-cholest-7-ene-3beta-ol + H2O  (cytosol)

30813. MNXR149615_c
   (4R)-hydroxysphinganine + 2 Ferricytochrome b5 + H2O <-> 2 Ferrocytochrome b5 + sphinganine + O2  (cytosol)

30814. MNXR149617_c
   Phytoceramide + 2 Ferricytochrome b5 + H2O <-> Dihydroceramide + 2 Ferrocytochrome b5 + O2  (cytosol)

30815. MNXR149608_c
   Dihydroceramide + H2O <-> sphinganine + Fatty acid  (cytosol)

30816. MNXR128036_c
   hexadecanoate + sphinganine <-> N-hexadecanoylsphinganine + H2O  (cytosol)

30817. MNXR167178_c
   hexadecanoyl-CoA + sphinganine <-> H(+) + N-hexadecanoylsphinganine + CoA  (cytosol)

30818. MNXR168057_c
   N-hexadecanoyl-sphinganine-1-phosphocholine + a 1,2-diacyl-sn-glycerol <-> a 1,2-diacyl-sn-glycero-3-phosphocholine + N-hexadecanoylsphinganine  (cytosol)

30819. MNXR165665_c
   a 1,2-diacyl-sn-glycero-3-phosphocholine + H2O <-> a 1,2-diacyl-sn-glycero-3-phosphate + choline  (cytosol)

30820. MNXR165430_c
   a 6-(alpha-D-glucosaminyl)-1-phosphatidyl-1D-myo-inositol + H2O <-> a 1,2-diacyl-sn-glycero-3-phosphate + 6-(alpha-D-glucosaminyl)-1D-myo-inositol  (cytosol)

30821. MNXR165653_c
   a 1,2-diacyl-sn-glycero-3-phosphate + CoA <-> an acyl-CoA + a 2-acyl-sn-glycerol 3-phosphate  (cytosol)

30822. MNXR165437_c
   GDP + an acyl-CoA + phosphate <-> GTP + CoA + a carboxylate  (cytosol)

30823. MNXR165433_c
   L-aspartate + a carboxylate <-> N-acyl-L-aspartate + H2O  (cytosol)

30824. MNXR146965_c
   L-aspartate + Carboxylate <-> N-acyl-L-aspartate + H2O  (cytosol)

30825. MNXR146966_c
   L-aspartate + a carboxylate <-> N-acyl-L-aspartate + H2O  (cytosol)

30826. MNXR146967_c
   L-aspartate + Carboxylic acid <-> N-acyl-L-aspartate + H2O  (cytosol)

30827. MNXR165497_c
   an aldehyde + NADP(+) + H2O <-> NADPH + a carboxylate  (cytosol)

30828. MNXR165561_c
   D-glutamate + a carboxylate <-> an N-acyl-D-glutamate + H2O  (cytosol)

30829. MNXR147371_c
   D-glutamate + Carboxylate <-> an N-acyl-D-glutamate + H2O  (cytosol)

30830. MNXR165579_c
   D-hexose phosphate + a carboxylate <-> an acyl phosphate + D-hexose  (cytosol)

30831. MNXR148401_c
   an acyl phosphate + hexopyranose <-> Carboxylate + D-hexose phosphate  (cytosol)

30832. MNXR146954_c
   AMP + Carboxylate <-> fatty acyl-AMP + H2O  (cytosol)

30833. MNXR146955_c
   AMP + a carboxylate <-> fatty acyl-AMP + H2O  (cytosol)

30834. MNXR146957_c
   pyruvate + Carboxylate <-> a 3-acylpyruvate + H2O  (cytosol)

30835. MNXR146958_c
   pyruvate + a carboxylate <-> a 3-acylpyruvate + H2O  (cytosol)

30836. MNXR146959_c
   pyruvate + Carboxylic acid <-> a 3-acylpyruvate + H2O  (cytosol)

30837. MNXR165993_c
   pyruvate + a carboxylate <-> a 3-acylpyruvate + H2O  (cytosol)

30838. MNXR146962_c
   L-lysine + Carboxylate <-> an N(6)-acyl-L-lysine + H2O  (cytosol)

30839. MNXR146963_c
   L-lysine + a carboxylate <-> an N(6)-acyl-L-lysine + H2O  (cytosol)

30840. MNXR146964_c
   L-lysine + Carboxylic acid <-> an N(6)-acyl-L-lysine + H2O  (cytosol)

30841. MNXR166359_c
   L-lysine + a carboxylate <-> an N(6)-acyl-L-lysine + H2O  (cytosol)

30842. MNXR146968_c
   S-acylglutathione + H2O <-> glutathione + Carboxylate  (cytosol)

30843. MNXR145746_c
   Mycothiol (oxidized - dimer) + 2 glutathione <-> 2 mycothiol (reduced) + glutathione disulfide  (cytosol)

30844. MNXR145711_c
   acetyl-CoA + cys-1D-myo-inositol 2-deoxy-D-glucopyranoside <-> mycothiol (reduced) + CoA  (cytosol)

30845. MNXR145744_c
   Mycothiol (oxidized - dimer) + NADPH <-> NADP(+) + 2 mycothiol (reduced)  (cytosol)

30846. MNXR133868_c
   arsenate + NADP(+) + D-glyceraldehyde 3-phosphate <-> 3-Phospho-D-glyceroyl arsenate + NADPH  (cytosol)

30847. MNXR134078_c
   H(+) + menadione + NADPH <-> menadiol + NADP(+)  (cytosol)

30848. MNXR172825_c
   beta-nicotinamide D-riboside + menadiol <-> H(+) + menadione + 1-(beta-D-ribofuranosyl)-1,4-dihydronicotinamide  (cytosol)

30849. MNXR183946_c
   phylloquinone + H2O <-> menadione + phytol  (cytosol)

30850. MNXR187260_c
   menadione + 2 H2O <-> menadiol + H2O2  (cytosol)

30851. MNXR186798_c
   diphosphate + menaquinol-4 <-> menadiol + (2E,6E,10E)-geranylgeranyl diphosphate  (cytosol)

30852. MNXR192514_c
   2 H(+) + 2 superoxide + menadione <-> menadiol + 2 O2  (cytosol)

30853. MNXR192515_c
   2 H(+) + 2 O2- + menadione <-> menadiol + 2 O2  (cytosol)

30854. MNXR195235_c
   protoporphyrin IX + 3 menadiol <-> 3 menadione + protoporphyrinogen IX  (cytosol)

30855. MNXR195236_c
   protoporphyrin IX <-> 3 menadione + protoporphyrinogen IX + 3 menadiol  (cytosol)

30856. MNXR195323_c
   Reduced DHOD + orotate + menadione <-> Oxidized DHOD-orotate-menadiol complex  (cytosol)

30857. MNXR195324_c
   Reduced DHOD + menadione <-> Oxidized DHOD-menadiol complex  (cytosol)

30858. MNXR190830_c
   2 (S)-S-adenosyl-L-methionine + coproporphyrinogen III <-> 2 5'-deoxyadenosine + 2 CO2 + protoporphyrinogen IX + 2 L-methionine  (cytosol)

30859. MNXR176430_c
   2 (S)-S-adenosyl-L-methionine + adenine2503 in 23S rRNA <-> S-adenosyl-L-homocysteine + 5'-deoxyadenosine + 8-methyladenine2503 in 23S rRNA + L-methionine  (cytosol)

30860. MNXR171487_c
   N(6),N(6),N(6)-trimethyl-L-lysyl(36)-[histone H3] + 3 S-adenosyl-L-homocysteine <-> L-lysyl(36)-[histone H3] + 3 (S)-S-adenosyl-L-methionine  (cytosol)

30861. MNXR171488_c
   L-lysyl(79)-[histone H3] + 3 (S)-S-adenosyl-L-methionine <-> N(6),N(6),N(6)-trimethyl-L-lysyl(79)-[histone H3] + 3 S-adenosyl-L-homocysteine  (cytosol)

30862. MNXR171491_c
   N(6),N(6)-dimethyl-L-lysyl(79)-[histone H3] + (S)-S-adenosyl-L-methionine <-> N(6),N(6),N(6)-trimethyl-L-lysyl(79)-[histone H3] + S-adenosyl-L-homocysteine  (cytosol)

30863. MNXR171489_c
   L-lysyl(79)-[histone H3] + (S)-S-adenosyl-L-methionine <-> N(6)-methyl-L-lysyl(79)-[histone H3] + S-adenosyl-L-homocysteine  (cytosol)

30864. MNXR171490_c
   N(6)-methyl-L-lysyl(79)-[histone H3] + (S)-S-adenosyl-L-methionine <-> N(6),N(6)-dimethyl-L-lysyl(79)-[histone H3] + S-adenosyl-L-homocysteine  (cytosol)

30865. MNXR171492_c
   L-lysyl(20)-[histone H4] + (S)-S-adenosyl-L-methionine <-> N(6)-methyl-L-lysyl(20)-[histone H4] + S-adenosyl-L-homocysteine  (cytosol)

30866. MNXR171493_c
   N(6)-methyl-L-lysyl(20)-[histone H4] + (S)-S-adenosyl-L-methionine <-> N(6),N(6)-dimethyl-L-lysyl(20)-[histone H4] + S-adenosyl-L-homocysteine  (cytosol)

30867. MNXR171734_c
   N(6),N(6)-dimethyl-L-lysyl(20)-[histone H4] + (S)-S-adenosyl-L-methionine <-> N(6),N(6),N(6)-trimethyl-L-lysyl(20)-[histone H4] + S-adenosyl-L-homocysteine  (cytosol)

30868. MNXR194279_c
   L-lysyl(20)-[histone H4] + 3 (S)-S-adenosyl-L-methionine <-> N(6),N(6),N(6)-trimethyl-L-lysyl(20)-[histone H4] + 3 S-adenosyl-L-homocysteine  (cytosol)

30869. MNXR171516_c
   a guanosine in mRNA + (S)-S-adenosyl-L-methionine <-> an N(7)-methylguanosine in mRNA + S-adenosyl-L-homocysteine  (cytosol)

30870. MNXR171517_c
   an N(7)-methylguanosine in miRNA + S-adenosyl-L-homocysteine <-> a guanosine in miRNA + (S)-S-adenosyl-L-methionine  (cytosol)

30871. MNXR171520_c
   5-hydroxyuridine(34) in tRNA + (S)-S-adenosyl-L-methionine <-> 5-methoxyuridine(34) in tRNA + S-adenosyl-L-homocysteine  (cytosol)

30872. MNXR171522_c
   L-methionyl-[protein] + (S)-S-adenosyl-L-methionine <-> S-methyl-L-methionyl-[protein] + S-adenosyl-L-homocysteine  (cytosol)

30873. MNXR171570_c
   a 5'-end (5'-triphosphoguanosine)-guanosine in mRNA + (S)-S-adenosyl-L-methionine <-> a 5'-end (N(7)-methyl 5'-triphosphoguanosine)-guanosine in mRNA + S-adenosyl-L-homocysteine  (cytosol)

30874. MNXR171572_c
   a 5'-end (N(7)-methyl 5'-triphosphoguanosine)-guanosine in mRNA + (S)-S-adenosyl-L-methionine <-> a 5'-end (N(7)-methyl 5'-triphosphoguanosine)-(2'-O-methyl-guanosine) in mRNA + S-adenosyl-L-homocysteine  (cytosol)

30875. MNXR171580_c
   a cytidine in RNA + (S)-S-adenosyl-L-methionine <-> an N(3)-methylcytidine in RNA + S-adenosyl-L-homocysteine  (cytosol)

30876. MNXR171582_c
   a cytidine in tRNA + (S)-S-adenosyl-L-methionine <-> an N(3)-methylcytidine in tRNA + S-adenosyl-L-homocysteine  (cytosol)

30877. MNXR171583_c
   cytidine(32) in tRNA(Arg)(CCU) + (S)-S-adenosyl-L-methionine <-> N(3)-methylcytidine(32) in tRNA(Arg)(CCU) + S-adenosyl-L-homocysteine  (cytosol)

30878. MNXR171584_c
   a cytidine in mRNA + (S)-S-adenosyl-L-methionine <-> an N(3)-methylcytidine in mRNA + S-adenosyl-L-homocysteine  (cytosol)

30879. MNXR171585_c
   a cytidine in mRNA + CO2 + succinate + formaldehyde <-> an N(3)-methylcytidine in mRNA + 2-oxoglutarate + O2  (cytosol)

30880. MNXR146937_c
   L-lysine + 2-oxoglutarate <-> L-glutamate + 2-Aminoadipate 6-semialdehyde  (cytosol)

30881. MNXR137298_c
   diphosphate + AMP + L-Glutamyl-tRNA-Glu <-> ATP + L-glutamate  (cytosol)

30882. MNXR137803_c
   H(+) + diphosphate + AMP + L-glutamate + phenazine-1-carboxamide <-> ATP + L-glutamine + phenazine-1-carboxylate + H2O  (cytosol)

30883. MNXR137259_c
   diphosphate + AMP + Gln-tRNA(Gln) <-> ATP + L-glutamine  (cytosol)

30884. MNXR142061_c
   2 ATP + 2 L-glutamine + hydrogenobyrinate + 2 H2O <-> hydrogenobyrinate a,c-diamide + 2 phosphate  (cytosol)

30885. MNXR142556_c
   NADH + ATP + hydrogenobyrinate a,c-diamide + Co(2+) + H2O <-> ADP + cob(II)yrinate a,c diamide + NAD(+) + phosphate  (cytosol)

30886. MNXR151668_c
   3 H(+) + ADP + cob(II)yrinate a,c diamide + phosphate <-> ATP + hydrogenobyrinate a,c-diamide + Co(2+) + H2O  (cytosol)

30887. MNXR146214_c
   H(+) + diphosphate + 2 ADP + hydrogenobyrinate a,c-diamide + 2 L-glutamate <-> 2 ATP + 2 L-glutamine + hydrogenobyrinate + H2O  (cytosol)

30888. MNXR144676_c
   alpha-D-ribose 5-phosphate + L-glutamine + D-glyceraldehyde 3-phosphate <-> pyridoxal 5'-phosphate + Unknown2  (cytosol)

30889. MNXR146193_c
   D-ribulose 5-phosphate + L-glutamine + D-glyceraldehyde 3-phosphate <-> H(+) + pyridoxal 5'-phosphate + L-glutamate + phosphate + 3 H2O  (cytosol)

30890. MNXR151979_c
   alpha-D-ribose 5-phosphate + L-glutamine + D-glyceraldehyde 3-phosphate <-> 3 H(+) + pyridoxal 5'-phosphate + L-glutamate + phosphate + 3 H2O  (cytosol)

30891. MNXR151980_c
   H(+) + pyridoxal 5'-phosphate + L-glutamate + phosphate + 3 H2O <-> L-glutamine + aldehydo-D-ribose 5-phosphate + D-glyceraldehyde 3-phosphate  (cytosol)

30892. MNXR144996_c
   alpha-D-glucosamine 6-phosphate + L-glutamate <-> beta-D-fructose 6-phosphate + L-glutamine  (cytosol)

30893. MNXR135796_c
   beta-D-fructose 6-phosphate <-> dihydroxyacetone + D-glyceraldehyde 3-phosphate  (cytosol)

30894. MNXR131199_c
   dihydroxyacetone + D-glyceraldehyde 3-phosphate <-> keto-D-fructose 6-phosphate  (cytosol)

30895. MNXR130293_c
   beta-D-fructose 2,6-bisphosphate + H2O <-> keto-D-fructose 6-phosphate + phosphate  (cytosol)

30896. MNXR130301_c
   H(+) + beta-D-fructose 1,6-bisphosphate + phosphate <-> diphosphate + keto-D-fructose 6-phosphate  (cytosol)

30897. MNXR130862_c
   H(+) + L-lysine + keto-D-fructose 6-phosphate <-> Glucoselysine-6-phosphate + H2O  (cytosol)

30898. MNXR165340_c
   H(+) + L-lysine + beta-D-fructose 6-phosphate <-> Glucoselysine-6-phosphate + H2O  (cytosol)

30899. MNXR130996_c
   beta-D-fructose 1,6-bisphosphate + 1-Carboxymethyl-ADP <-> 1-Carboxymethyl-ATP + keto-D-fructose 6-phosphate  (cytosol)

30900. MNXR132672_c
   UTP + keto-D-fructose 6-phosphate <-> H(+) + UDP + beta-D-fructose 1,6-bisphosphate  (cytosol)

30901. MNXR129984_c
   keto-D-fructose 1-phosphate + phosphate <-> 2 H(+) + beta-D-fructose 1,6-bisphosphate + H2O  (cytosol)

30902. MNXR133444_c
   H(+) + GDP + beta-D-fructose 1,6-bisphosphate <-> GTP + keto-D-fructose 6-phosphate  (cytosol)

30903. MNXR133504_c
   D-Fructose 6-phosphate-gamma-S + ADP <-> adenosine 5'-[gamma-thio]triphosphate + keto-D-fructose 6-phosphate  (cytosol)

30904. MNXR131286_c
   3 H(+) + ADP + phosphorothioic O,O,O-acid <-> adenosine 5'-[gamma-thio]triphosphate + H2O  (cytosol)

30905. MNXR144374_c
   H(+) + ADP + Adenosine 5-O-(3-thiodiphophate) <-> AMP + adenosine 5'-[gamma-thio]triphosphate  (cytosol)

30906. MNXR144457_c
   Kanamycin 3'-(gamma-S)phosphate + ADP <-> adenosine 5'-[gamma-thio]triphosphate + Kanamycin  (cytosol)

30907. MNXR144422_c
   ATP + Kanamycin <-> ADP + kanamycin 3'-phosphate  (cytosol)

30908. MNXR134049_c
   2'(3')-O-(N-Methylanthraniloyl)-ADP + beta-D-fructose 2,6-bisphosphate <-> 2'(3')-O-(N-Methylanthraniloyl)-ATP + keto-D-fructose 6-phosphate  (cytosol)

30909. MNXR151490_c
   UTP + beta-D-fructose <-> H(+) + UDP + keto-D-fructose 6-phosphate  (cytosol)

30910. MNXR151491_c
   UTP + keto-D-fructose <-> H(+) + UDP + keto-D-fructose 6-phosphate  (cytosol)

30911. MNXR151492_c
   keto-D-fructose + ATP <-> H(+) + ADP + keto-D-fructose 6-phosphate  (cytosol)

30912. MNXR151493_c
   beta-D-fructose + ATP <-> H(+) + ADP + keto-D-fructose 6-phosphate  (cytosol)

30913. MNXR165490_c
   aldehydo-D-glucose 6-phosphate <-> keto-D-fructose 6-phosphate  (cytosol)

30914. MNXR169732_c
   keto-D-tagatose 6-phosphate <-> keto-D-fructose 6-phosphate  (cytosol)

30915. MNXR183971_c
   alpha-D-ribose 5-phosphate + keto-D-fructose 6-phosphate <-> octulose 8-phosphate + D-glyceraldehyde 3-phosphate  (cytosol)

30916. MNXR119623_c
   octulose 8-phosphate <-> 2 H(+) + aldehydo-octose 8-phosphate  (cytosol)

30917. MNXR119624_c
   aldehydo-octose 8-phosphate <-> D-erythro-D-gluco-octose 8-phosphate  (cytosol)

30918. MNXR119625_c
   D-erythro-D-gluco-octose 8-phosphate + ATP <-> H(+) + D-erythro-D-gluco-octose alpha-1,8-bisphosphate + ADP  (cytosol)

30919. MNXR119626_c
   D-erythro-D-gluco-octose alpha-1,8-bisphosphate + H2O <-> D-erythro-alpha-D-gluco-octopyranose1-phosphate + phosphate  (cytosol)

30920. MNXR119627_c
   diphosphate + GDP-D-erythro-alpha-D-gluco-octose <-> H(+) + GTP + D-erythro-alpha-D-gluco-octopyranose1-phosphate  (cytosol)

30921. MNXR185846_c
   alpha-D-ribose 5-phosphate + D-sedoheptulose 7-phosphate <-> octulose 8-phosphate + D-erythrose 4-phosphate  (cytosol)

30922. MNXR146784_c
   D-erythrose 4-phosphate + dihydroxyacetone phosphate <-> sedoheptulose 1,7-bisphosphate  (cytosol)

30923. MNXR179973_c
   ATP + D-sedoheptulose 7-phosphate <-> 3 ADP + sedoheptulose 1,7-bisphosphate  (cytosol)

30924. MNXR179974_c
   C00281 + phosphate <-> sedoheptulose 1,7-bisphosphate + H2O  (cytosol)

30925. MNXR189046_c
   UTP + D-sedoheptulose 7-phosphate <-> H(+) + UDP + sedoheptulose 1,7-bisphosphate  (cytosol)

30926. MNXR193367_c
   diphosphate + D-sedoheptulose 7-phosphate <-> H(+) + sedoheptulose 1,7-bisphosphate + phosphate  (cytosol)

30927. MNXR156035_c
   NADH + 4-Phospho-D-erythronate <-> D-erythrose 4-phosphate + NAD(+) + H2O  (cytosol)

30928. MNXR156036_c
   D-erythrose + phosphate <-> D-erythrose 4-phosphate + H2O  (cytosol)

30929. MNXR178280_c
   D-erythrose 4-phosphate <-> phosphoenolpyruvate  (cytosol)

30930. MNXR132784_c
   H(+) + N-Butanoylmannosamine + phosphoenolpyruvate + H2O <-> N-Butanoylneuraminate + phosphate  (cytosol)

30931. MNXR132785_c
   H(+) + N-Pentanoylmannosamine + phosphoenolpyruvate + H2O <-> N-Pentanoylneuraminate + phosphate  (cytosol)

30932. MNXR132786_c
   H(+) + N-Propanoylmannosamine + phosphoenolpyruvate + H2O <-> N-Propanoylneuraminate + phosphate  (cytosol)

30933. MNXR133883_c
   3-Chloro 2-phospholactate <-> phosphoenolpyruvate + chloride  (cytosol)

30934. MNXR133324_c
   2-Chloro-6-(2,4-dichlorophenoxy)-1,4-benzoquinone + chloride <-> 2 2,4-dichlorophenol + H2O2  (cytosol)

30935. MNXR133085_c
   2,4-dichlorophenol + H2O2 <-> Acceptor + 2 H2O  (cytosol)

30936. MNXR122760_c
   harmol + a reduced unknown two electron carrier <-> harmalol + Acceptor  (cytosol)

30937. MNXR177461_c
   harmaline + a demethylated methyl donor <-> Methylated-methyl-acceptors + harmalol  (cytosol)

30938. MNXR175869_c
   K252b + Methylated-methyl-acceptors <-> K252a + a demethylated methyl donor  (cytosol)

30939. MNXR140194_c
   K252b + an alkane <-> K252a + a demethylated methyl donor  (cytosol)

30940. MNXR117205_c
   cycloartenol + a demethylated methyl donor <-> 31-norcycloartenol + an alkane  (cytosol)

30941. MNXR117206_c
   4alpha,14alpha-dimethyl-5alpha-cholesta-8,24-dien-3beta-ol <-> 31-norcycloartenol  (cytosol)

30942. MNXR176191_c
   cycloartenol + a demethylated methyl donor <-> 31-norcycloartenol + Methylated-methyl-acceptors  (cytosol)

30943. MNXR178229_c
   H(+) + 31-norcycloartenone + NADPH <-> NADP(+) + 31-norcycloartenol  (cytosol)

30944. MNXR134102_c
   (1S,4S)-camphor + O2 + NADPH <-> (-)-exo-5-Hydroxycamphor + NADP(+) + H2O  (cytosol)

30945. MNXR134121_c
   12alpha-Hydroxy-3-oxo-5beta-cholanate + NADPH <-> NADP(+) + deoxycholate  (cytosol)

30946. MNXR134129_c
   Unknown + NADP(+) <-> benzylideneacetone + NADPH  (cytosol)

30947. MNXR134128_c
   NADH + benzylideneacetone <-> Unknown + NAD(+)  (cytosol)

30948. MNXR131175_c
   Unknown <-> 5-(Thiobutyl)butyrolactone + H2O  (cytosol)

30949. MNXR131190_c
   Unknown + beta-D-galactose <-> C6-4-Nitrobenzo-2-oxa-1,3-diazole-galactosylceramide + H2O  (cytosol)

30950. MNXR131441_c
   Unknown <-> (7-methoxycoumarin-4-yl)acetyl-Arg-Pro-Pro-Gly-Phe-Ser-Ala-Phe-Lys-(2,4-dinitrophenyl) + H2O  (cytosol)

30951. MNXR131509_c
   Unknown <-> Pustulan + H2O  (cytosol)

30952. MNXR131551_c
   (2E,6E)-farnesyl diphosphate <-> diphosphate + Unknown  (cytosol)

30953. MNXR131552_c
   (2E)-geranyl diphosphate <-> diphosphate + Unknown  (cytosol)

30954. MNXR131559_c
   Unknown <-> Lutean + H2O  (cytosol)

30955. MNXR131565_c
   Unknown <-> N-methyl-3-phenyl-3-[4-(trifluoromethyl)phenoxy]-1-propanamine hydrochloride (1:1) + H2O  (cytosol)

30956. MNXR131573_c
   Unknown <-> 2-Ethylthio-(6S,8R)hydroxyethylpeneme + H2O  (cytosol)

30957. MNXR131575_c
   Unknown + phosphate <-> Mannose 1,6-bisphosphate + H2O  (cytosol)

30958. MNXR172730_c
   Mannose 1-phosphate + Glyceric acid 1,3-biphosphate <-> Mannose 1,6-bisphosphate + (2R)-3-phosphoglycerate  (cytosol)

30959. MNXR144448_c
   Glyceric acid 1,3-biphosphate + beta-L-2',3'-Dideoxy-3'-thiacytidine-diphosphate <-> beta-L-2',3'-Dideoxy-3'-thiacytidine-triphosphate + (2R)-3-phosphoglycerate  (cytosol)

30960. MNXR144449_c
   Glyceric acid 1,3-biphosphate + TDP <-> dTTP + (2R)-3-phosphoglycerate  (cytosol)

30961. MNXR133832_c
   dTTP + H2O <-> TDP + phosphate  (cytosol)

30962. MNXR170159_c
   D-glucose 6-phosphate + TDP-alpha-D-glucose <-> H(+) + alpha,alpha-trehalose 6-phosphate + TDP  (cytosol)

30963. MNXR123614_c
   6-O-cis-methoxy-mycolyl-trehalose 6-phosphate + D-mannopyranosyl-1-phosphoheptaprenol <-> 6-O-cis-methoxy-mycolyl-beta-D-mannopyranosyl-1-phosphoheptaprenol + alpha,alpha-trehalose 6-phosphate  (cytosol)

30964. MNXR123525_c
   6-O-cis-methoxy-mycolyl-beta-D-mannopyranosyl-1-phosphoheptaprenol + polyketide synthase PKS13 <-> a C85-cis-methoxy-mycolate-[pks13] + D-mannopyranosyl-1-phosphoheptaprenol  (cytosol)

30965. MNXR123483_c
   a 3-oxo-C85-cis-methoxy-mycolate-[pks13] + a reduced unknown two electron carrier <-> a C85-cis-methoxy-mycolate-[pks13] + Acceptor  (cytosol)

30966. MNXR177803_c
   a 3-oxo-C85-cis-methoxy-mycolate-[pks13] <-> a C85-cis-methoxy-mycolate-[pks13]  (cytosol)

30967. MNXR177820_c
   6-O-cis-methoxy-mycolyl-beta-D-mannopyranosyl-1-phosphoheptaprenol + an [acp] domain within a polyketide synthase <-> a C85-cis-methoxy-mycolate-[pks13] + D-mannopyranosyl-1-phosphoheptaprenol  (cytosol)

30968. MNXR187290_c
   6-O-cis-methoxy-mycolyl-beta-D-mannopyranosyl-1-phosphoheptaprenol + RH <-> a C85-cis-methoxy-mycolate-[pks13] + D-mannopyranosyl-1-phosphoheptaprenol  (cytosol)